1747.94 (emmamglass/PATHGENN): Reactions with no subsystem
Organism: Cutibacterium acnes
105 reactions and 112 genes.
Gene identifiers with a prefix, such as bmu:Bmul_5076, appear to be sequence matches in KEGG and can belong to other species.

- FAD + NADH + H+ <=> FADH2 + NAD in the cytosol. Fadh2:Nad+ Oxidoreductase (EC 1.5.1.37), encoded by bmu:Bmul_5076.
- Riboflavin + NADH + 2 H+ <=> Reduced riboflavin + NAD in the cytosol. Reduced-Riboflavin:Nad+ Oxidoreductase (EC 1.5.1.30, 1.5.1.41), encoded by bmu:Bmul_5076.
- H2S2O3 + O-Acetyl-L-serine + trdrd <=> Acetate + Sulfite + L-Cysteine + trdox + H+ in the cytosol. O3-Acetyl-L-serine acetate-lyase (adding hydrogen sulfide) (EC 2.5.1.47, 2.5.1.49), encoded by pad:TIIST44_09825 or pfla:Pflav_073950 or led:BBK82_30485.
- Citrate <=> Acetate + Oxaloacetate in the cytosol. Citrate Oxaloacetate-Lyase (Forming Acetate From The Pro-S Carboxymethyl Group Of Citrate) (EC 4.1.3.6), encoded by pad:TIIST44_02380.
- 3 H2O + NADP + H2S <=> NADPH + 5 H+ + Sulfite in the cytosol. Hydrogen Sulfide Nadp Oxidoreductase, no gene assigned.
- L-Cysteine + O-Succinyl-L-homoserine => Cystathionine + Succinate + H+ in the cytosol. O-Succinylhomoserine (Thiol)-Lyase (EC 2.5.1.48), encoded by pra:PALO_08685.
- 3 Fumarate + ProtoporphyrinogenIX <=> 3 Succinate + Protoporphyrin in the cytosol. protoporphyrinogen oxidase (anaerobic) (EC 1.3.3.4), no gene assigned.
- 0.5 L-Alanine + 0.25 L-Arginine + 0.5 L-Asparagine + 0.5 L-Aspartate + 0.05 L-Cysteine + 0.25 L-Glutamine + 0.5 L-Glutamate + 0.5 Glycine + 0.05 L-Histidine + 0.5 L-Isoleucine + 0.5 L-Leucine + 0.5 L-Lysine + 0.25 L-Methionine + 0.5 L-Phenylalanine + 0.25 L-Proline + 0.5 L-Serine + 0.5 L-Threonine + 0.05 L-Tryptophan + 0.25 L-Tyrosine + 0.5 L-Valine + H2O + 20 ATP => Protein biosynthesis + 20 ADP + 20 Phosphate in the cytosol. Protein biosynthesis, no gene assigned.
- 0.4 Protein biosynthesis + 0.15 RNA transcription + 0.05 DNA replication + 0.05 Lipid + 0.2 Cell Wall polymer + 0.2 Cofactor Pool + 20 H2O + 20 ATP => Biomass + 20 ADP + 20 Phosphate in the cytosol. Biomass Reaction, no gene assigned.
- Cyanoglycoside + H2O <=> Cyanohydrin + D-Glucose in the cytosol. Cyanoglycoside glucohydrolase (EC 3.2.1.21), encoded by lxy:O159_27230 or now:GBF35_11770 or pad:TIIST44_09675 or noa:BKM31_32915 or pra:PALO_06090.
- Galactose + D-Glucose => LACT + H2O in the cytosol. B-Galactosidase (EC 3.2.1.108, 3.2.1.23), encoded by ttm:Tthe_1930 or cacn:RN83_08835.
- 2 GTP <=> cdiGMP + 2 PPi + 2 H+ in the cytosol. Pled (EC 2.7.7.65), encoded by man:A11S_2105 or paco:AACT_2886 or rpc:RPC_3308 or wsu:WS0344 or psin:CAK95_22000 or gba:J421_2715 or mbu:Mbur_1899 or scl:sce1764 or pcay:FRD00_14370 or aua:M673_11680.
- Monocarboxylic acid amide + H2O <=> NH3 + Carboxylic acid in the cytosol. Monocarboxylic acid amide amidohydrolase (EC 3.5.1.4), encoded by bsed:DN745_04490 or lagg:B0E33_10030 or vei:Veis_0353 or cacn:RN83_10570.
- 2-Glyceride + H2O <=> Carboxylic acid + H+ + Glycerol in the cytosol. 2-Acylglycerol Acylhydrolase (EC 3.1.1.23), encoded by dja:HY57_04345.
- 2 Phosphatidylglycerol dioctadecanoyl <=> cardiolipin tetraoctadecanoyl + Glycerol in the cytosol. cardiolipin synthase (periplasmic, n-C18:0), no gene assigned.
- cardiolipin tetraoctadecanoyl + H2O <=> 1,2-dioctadecanoyl-sn-glycerol 3-phosphate + Phosphatidylglycerol dioctadecanoyl in the cytosol. cardiolipin hydrolase (periplasm, n-C18:0), no gene assigned.
- 1,2-dioctadecanoyl-sn-glycerol 3-phosphate + H2O <=> 1-octadecanoyl-sn-glycerol 3-phosphate + 2 H+ + ocdca in the cytosol. Phospholipase A2 (phosphatidate, n-C18:0) (periplasm) (EC 3.1.1.4), no gene assigned.
- H2O + 1-octadecanoyl-sn-glycerol 3-phosphate <=> H+ + Glycerol-3-phosphate + ocdca in the cytosol. Lysophospholipase L1 (2-acylglycerophosphotidate, n-C18:0) (periplasm) (EC 3.1.1.5), no gene assigned.
- 2-hexadecanoyl-sn-glycerol 3-phosphate + H2O <=> 2 H+ + Glycerol-3-phosphate + Palmitate in the cytosol. Lysophospholipase L2 (2-acylglycerophosphotidate, n-C16:0) (EC 3.1.1.5), no gene assigned.
- CDP-1,2-dihexadecanoylglycerol + Glycerol-3-phosphate <=> Phosphatidylglycerophosphate dihexadecanoyl + CMP in the cytosol. Phosphatidylglycerol synthase (n-C16:0) (EC 2.7.8.5), no gene assigned.
- 0.005 Phosphatidylglycerophosphate ditetradecanoyl + 0.005 Phosphatidylglycerophosphate dihexadecanoyl + 0.005 Phosphatidylglycerol dioctadecanoyl + 0.005 Diglucosyl-1,2 dipalmitoylglycerol + 0.005 Diglucosyl-1,2 dimyristoylglycerol + 0.005 Monoglucosyl-1,2 dipalmitoylglycerol + 0.005 Monoglucosyl-1,2 dimyristoylglycerol => Lipid in the cytosol. Lipid composition, no gene assigned.
- CDP-1,2-ditetradecanoylglycerol + Glycerol-3-phosphate <=> Phosphatidylglycerophosphate ditetradecanoyl + CMP in the cytosol. Phosphatidylglycerol synthase (n-C14:0) (EC 2.7.8.5), no gene assigned.
- H2O + 2-tetradecanoyl-sn-glycerol 3-phosphate <=> 2 H+ + Glycerol-3-phosphate + Myristic acid in the cytosol. Lysophospholipase L2 (2-acylglycerophosphotidate, n-C14:0) (EC 3.1.1.5), no gene assigned.
- 1,2-ditetradecanoyl-sn-glycerol 3-phosphate + H2O <=> 2-tetradecanoyl-sn-glycerol 3-phosphate + H+ + Myristic acid in the cytosol. Phospholipase A1 (phosphatidate, n-C14:0) (periplasm) (EC 3.1.1.32), no gene assigned.
- H2O + 1,2-dihexadecanoyl-sn-glycerol 3-phosphate <=> H+ + Palmitate + 2-hexadecanoyl-sn-glycerol 3-phosphate in the cytosol. Phospholipase A1 (phosphatidate, n-C16:0) (periplasm) (EC 3.1.1.32), no gene assigned.
- N-Acetylmuramoyl-Ala + H2O <=> N-Acetyl-D-muramoate + L-Alanine in the cytosol. N-Acetylmuramoyl-Ala amidohydrolase (EC 3.5.1.28), encoded by ocb:CV093_18635 or bcy:Bcer98_3768 or bai:BAA_5501 or scg:SCI_1345 or dpm:FNV33_04275 or micg:GJV80_20440 or cbol:CGC65_22710.
- NAD + 4-(Phosphonooxy)-threonine => NADH + CO2 + 3-Amino-2-oxopropyl phosphate in the cytosol. 4-(phosphonooxy)threonine:NAD oxidoreductase (EC 1.1.1.262), encoded by rhk:Kim5_PC00514 or rhj:HZY79_12550.
- 2-Hydroxyethyl-ThPP + Pyruvate <=> TPP + (2S)-2-hydroxy-2-methyl-3-oxobutanoate in the cytosol. (S)-2-Acetolactate pyruvate-lyase (carboxylating) (EC 2.2.1.6), encoded by prl:BCB70_03490.
- 2-Oxobutyrate + 2-Hydroxyethyl-ThPP <=> 2-Aceto-2-hydroxybutanoate + TPP in the cytosol. (S)-2-Aceto-2-hydroxybutanoate pyruvate-lyase (carboxylating) (EC 2.2.1.6), encoded by prl:BCB70_03490.
- Pyruvate + 2-Hydroxyethyl-ThPP <=> TPP + ALCTT in the cytosol. 2-Acetolactate pyruvate-lyase (carboxylating) (EC 2.2.1.6), encoded by prl:BCB70_03490.
- ATP + N-Acetyl-beta-D-glucosamine <=> 2-acetamido-2-deoxy-1-O-phosphonato-alpha-D-glucopyranose + ADP + H+ in the cytosol. ATP:N-acetyl-D-glucosamine 1-phosphotransferase (EC 2.7.1.162), encoded by sgn:SGRA_0649 or cgrn:4412665_01849.
- Adenylylselenate + ATP <=> 3'-Phosphoadenylylselenate + ADP + H+ in the cytosol. ATP:adenylylsulfate 3'-phosphotransferase (EC 2.7.1.25), encoded by brk:CWS35_01960 or aol:S58_11700 or nio:NITINOP_1277 or dvn:HQ394_03370 or rop:ROP_09870.
- 5beta-Cholestane-3alpha,7alpha,26-triol + NAD <=> 3alpha,7alpha-Dihydroxy-5beta-cholestan-26-al + NADH + H+ in the cytosol. rxn03282 (EC 1.1.1.1), encoded by reh:H16_B1699 or wei:EQG49_11970.
- H2O + NAD + 3alpha,7alpha-Dihydroxy-5beta-cholestan-26-al <=> 3alpha,7alpha-Dihydroxy-5beta-cholestanate + NADH + 2 H+ in the cytosol. 3alpha,7alpha-Dihydroxy-5beta-cholestan-26-al:NAD+ oxidoreductase (EC 1.2.1.3), encoded by sld:T261_0279.
- NAD + Dihydrolipoamide <=> NADH + H+ + Lipoamide in the cytosol. Dihydrolipoamide Dehydrogenase (EC 1.8.1.4), encoded by lbl:LBL_1389 or dru:Desru_3401 or pac:PPA1227.
- Lipoamide + Pyruvate + H+ => S-Acetyldihydrolipoamide + CO2 in the cytosol. PYRUVATEDECARB-RXN (EC 1.2.4.1), encoded by pad:TIIST44_03160 or pad:TIIST44_09695 or pad:TIIST44_03155.
- H+ + 3-Methyl-2-oxobutanoate + Lipoamide => S-(2-Methylpropionyl)-dihydrolipoamide + CO2 in the cytosol. 3-Methyl-2-Oxobutanoate:Lipoamide Oxidoreductase(Decarboxylating And Acceptor-2-Methylpropanoylating) (EC 1.2.4.4), encoded by sta:STHERM_c19760.
- 2-Oxo-3-methylvalerate + H+ + Lipoamide <=> S-(2-Methylbutanoyl)-dihydrolipoamide + CO2 in the cytosol. 2-oxoisovalerate dehydrogenase, putative / 3-methyl-2-oxobutanoate dehydrogenase, putative / branched-chain alpha-keto acid dehydrogenase E1 alpha subunit, putative (EC 1.2.4.4), encoded by sta:STHERM_c19760.
- 2 H+ + 2 Reducedferredoxin <=> 2 Oxidizedferredoxin + H2 in the cytosol. (FeFe)-hydrogenase (EC 1.12.7.2, 1.12.99.-), encoded by hut:Huta_2228 or thg:TCELL_1277 or rrf:F11_01620 or vai:BU251_04515 or barc:AOA65_1904 or hti:HTIA_2019.
- CO2 + H+ + Succinyl-CoA + Reducedferredoxin <=> CoA + 2-Oxoglutarate + Oxidizedferredoxin in the cytosol. 2-oxoglutarate synthase (EC 1.2.7.3), encoded by pad:TIIST44_02315 or pad:TIIST44_02310.
- Isopentenyldiphosphate + DMAPP + H2 <=> neryl diphosphate + PPi + 4 H+ in the cytosol. RXN-11289, no gene assigned.
- neryl diphosphate + 3 H+ <=> neryl cation + PPi in the cytosol. RXN-11280, no gene assigned.
- neryl cation <=> alpha-terpinyl cation + H2 in the cytosol. RXN-11281, no gene assigned.
- 40 H2O + 40 ATP + N2 + 12 Reduced-ferredoxins <=> 40 ADP + 40 Phosphate + 2 NH3 + 26 H+ + 3 H2 + 12 Oxidized-ferredoxins in the cytosol. rxn41598_c (EC 1.18.6.2), no gene assigned.
- alpha-terpinyl cation <=> (-)-beta-Phellandrene + H+ in the cytosol. RXN-11287, no gene assigned.
- (4E,6E,8E,10E,12E,14E,16E,18E,20E)-2,6,10,15,19,23-hexamethyltetracosa-2,4,6,8,10,12,14,16,18,20,22-undecaene + 4 FADH2 => 4 FAD + Dehydrosqualene in the cytosol. 4,4'-Diapophytoene:Fad Oxidoreductase (EC 1.3.8.2), encoded by mgg:MPLG2_2121.
- Geranylgeranyl diphosphate + NADPH + 5 H+ <=> NADP + Phytyl diphosphate in the cytosol. Geranylgeranyl Reductase, encoded by cts:Ctha_1271.
- cellobiose 6-phoshate + H2O <=> beta-D-Glucose + beta-D-Glucose 6-phosphate in the cytosol. 6-Phospho-Beta-D-Glucosyl-(1->4)-D-Glucose 6-Phosphoglucohydrolase (EC 3.2.1.86), encoded by sof:NCTC11214_02786 or pad:TIIST44_04930 or cacn:RN83_06095.
- Purine + Ribose 1-phosphate => Nebularine + Phosphate in the cytosol. Purine-Nucleoside:Phosphate Ribosyltransferase (EC 2.4.2.1), encoded by pad:TIIST44_01430.
- H2CO3 + Holo-[carboxylase] + ATP <=> Carboxybiotin-carboxyl-carrier protein + ADP + Phosphate + H+ in the cytosol. biotin carboxylase (EC 6.3.4.14), encoded by pac:PPA1719.
- NADP + 6-O-phosphonato-alpha-D-glucopyranose <=> NADPH + H+ + 6-phospho-D-glucono-1-5-lactone in the cytosol. Glucose 6-Phosphate Dehydrogenase (G6P-A) (EC 1.1.1.49), encoded by pac:PPA1563.
- Citrate <=> Isocitrate in the cytosol. Aconitate Hydratase, Glyoxysome (EC 4.2.1.3), encoded by pad:TIIST44_09315 or hyf:DTO96_101282.
- 2-Propyn-1-al + H2O + NAD <=> Propynoate + NADH + 2 H+ in the cytosol. 2-Propyn-1-al:NAD+ oxidoreductase (EC 1.2.1.3), encoded by sld:T261_0279.
- Plastoquinol-9 + 2 Oxidized plastocyanin <=> Plastoquinone A + 2 Reduced plastocyanin + 2 H+ in the cytosol. Plastoquinol:oxidized-plastocyanin oxidoreductase (EC 1.10.9.1), encoded by theu:HPC62_06390 or nsr:NS506_02730.
- Plastoquinol-1 + 2 Oxidized plastocyanin <=> Plastoquinone-1 + 2 H+ + 2 Reduced plastocyanin in the cytosol. Plastoquinol:oxidized-plastocyanin oxidoreductase (EC 1.10.9.1), encoded by theu:HPC62_06390 or nsr:NS506_02730.
- Vitamin K + NADH + H+ <=> Reduced Vitamin K + NAD in the cytosol. NADH:(quinone-acceptor) oxidoreductase (EC 1.6.5.2), encoded by fki:FK004_05220 or dat:HRM2_16600.
- 2-Inosose => D-2,3-Diketo 4-deoxy-epi-inositol + H2O in the cytosol. R05659, encoded by rla:Rhola_00000960 or pad:TIIST44_07095.
- Acyl-CoA + NADPH + 4 H+ + L-methylmalonyl-CoA <=> Multi-methyl-branched acyl-CoA + H2O + NADP + CoA + CO2 in the cytosol. Acyl-CoA:methylmalonyl-CoA C-acyltransferase (decarboxylating, oxoacyl- and enoyl-reducing) (EC 2.3.1.111), encoded by src:M271_05855.
- 2 S + Protein N6-(octanoyl)lysine + S-Adenosyl-L-methionine <=> Protein N6-(lipoyl)lysine + L-Methionine + H+ + 5'-Deoxyadenosine in the cytosol. Protein N6 Octanoyl Lysine Sulfur Sulfurtransferase, encoded by pad:TIIST44_11010.
- tRNA with a 3' cytidine + CTP <=> tRNA with a 3' CC + PPi + H+ in the cytosol. CTP:tRNA cytidylyltransferase (EC 2.7.7.72), encoded by brm:Bmur_1023.
- tRNA with a 3' CC + ATP <=> tRNA with a 3' CCA end + PPi + H+ in the cytosol. ATP:tRNA adenylyltransferase (EC 2.7.7.72), encoded by brm:Bmur_1023.
- H2O + Adenosine 3-5-bisphosphate => Phosphate + AMP in the cytosol. 3'(2'),5'-BISPHOSPHATE-NUCLEOTIDASE-RXN (EC 3.1.3.7), encoded by kst:KSMBR1_2007 or pri:PRIO_2916 or pac:PPA1328 or dal:Dalk_2742.
- H2O + ATP + Selenomethionine <=> Se-Adenosylselenomethionine + Phosphate + PPi + H+ in the cytosol. Atp:L-Selenomethione S-Adenosyltransferase (EC 2.5.1.6), encoded by pad:TIIST44_08665.
- tRNA uridine + C15812 + ATP <=> tRNA containing s2U + C15811 + PPi + AMP in the cytosol. [enzyme]-S-sulfanylcysteine:tRNA-uridine sulfurtransferase(ATP-hydrolysing) (EC 2.8.1.4), encoded by pad:TIIST44_09055.
- 3-Oxo-2-methylpropanoate + NAD + CoA <=> NADH + CO2 + Propionyl-CoA in the cytosol. 2-Methyl-3-oxopropanoate:NAD+ oxidoreductase (CoA-propanoylating) (EC 1.2.1.27), encoded by pad:TIIST44_07050.
- (2Z,6Z,10Z,14Z,18Z,22Z,26Z,30Z,34E,38E)-3,7,11,15,19,23,27,31,35,39,43-undecamethyltetratetraconta-2,6,10,14,18,22,26,30,34,38,42-undecaen-1-yl phosphate + UDP-glucose <=> alpha-D-Glucopyranosyl-diphospho-ditrans,octacis-undecaprenol + UMP in the cytosol. UDP-glucose:ditrans,octacis-undecaprenyl-phosphate glucose phosphotransferase (EC 2.7.8.31), encoded by agv:OJF2_64560.
- NADH + H+ + Oxidized glutathione <=> NAD + 2 GSH in the cytosol. glutathione-disulfide reductase (EC 1.8.1.7), encoded by llm:llmg_2331 or tgr:Tgr7_0127.
- dTDPglucose <=> dTDP-galactose in the cytosol. dTDPglucose 4-epimerase (EC 5.1.3.2), encoded by pad:TIIST44_04970 or hum:DVJ78_02890.
- Starch <=> Dextrin in the cytosol. Alpha-Amylase, Amy3, Putative / 1,4-Alpha-D-Glucan Glucanohydrolase, Putative (EC 3.2.1.1), encoded by pad:TIIST44_09075.
- H2O + 2 NAD + L-Histidinol <=> 2 NADH + 3 H+ + L-Histidine in the cytosol. Histidinol dehydrogenase (EC 1.1.1.23), encoded by pac:PPA1152.
- Methanol + H2O2 => Formaldehyde + 2 H2O in the cytosol. Methanol Hydrogen Peroxide Oxidoreductase (EC 1.11.1.21, 1.11.1.6, 1.11.1.7), encoded by pad:TIIST44_05125.
- H2O + NAD + UDP-glucose => NADH + 4 H+ + UDPglucuronate in the cytosol. Udp Glucose Nad 6 Oxidoreductase, encoded by pad:TIIST44_11500.
- Acyl-[acyl-carrier protein] + NADP <=> trans-2,3-Dehydroacyl-[acyl-carrier protein] + NADPH + H+ in the cytosol. 1.3.1.10-RXN (EC 1.3.1.104, 1.3.1.39), encoded by aab:A4R43_12615.
- Protein serine + Dolichyl phosphate D-mannose <=> O-D-Mannosylprotein + H+ + Dolichyl phosphate in the cytosol. Dolichyl-phosphate-D-mannose:protein O-D-mannosyltransferase (EC 2.4.1.109), encoded by pad:TIIST44_07395.
- 14 Farnesylfarnesylgeraniol + 37 1-4-Dihydroxy-2-naphthoate <=> 27 CO2 + 14 PPi + 135 H+ + 47 2dmmq7 in the cytosol. R05617_c, encoded by pad:TIIST44_02520.
- 2-Dehydro-D-galactonate + NADP <=> 2,5-diketo-D-gluconate + NADPH + H+ in the cytosol. 2-dehydro-L-idonate:NADP+ 5-oxidoreductase (EC 1.1.1.274), encoded by pac:PPA2129.
- Base Q + tRNA guanine <=> tRNA queuine + Guanine in the cytosol. tRNA-guanine:queuine tRNA-ribosyltransferase (EC 2.4.2.29), encoded by pak:HMPREF0675_3983.
- Fenchyl alcohol + NADP + H+ <=> (R)-(+)-Citronellal + NADPH in the cytosol. alcohol dehydrogenase [NAD(P)+] (EC 1.1.1.71), no gene assigned.
- H2O + NADP + (R)-(+)-Citronellal <=> NADPH + Decanoate in the cytosol. Aldehyde Dehydrogenase [Nad(P)+] (EC 1.2.1.5), no gene assigned.
- N-Acetyl-beta-D-mannosaminyl-1,4-N-acetyl-D- glucosaminyldiphosphoundecaprenol + CDPglycerol => CMP + Teichoic acid in the cytosol. Teichoic acid biosynthesis, no gene assigned.
- 0.05 Teichoic acid + 1.5 generic peptidoglycan (mass) => Cell Wall polymer in the cytosol. Gram positive cell wall biosynthesis, no gene assigned.
- 1,2-Diacyl-sn-glycerol dihexadecanoyl + UDP-glucose <=> UDP + Monoglucosyl-1,2 dipalmitoylglycerol in the cytosol. palmitoyl-UDP-glucosyltransferase (monoglucosyl), no gene assigned.
- Monoglucosyl-1,2 dipalmitoylglycerol + UDP-glucose <=> Diglucosyl-1,2 dipalmitoylglycerol + UDP in the cytosol. palmitoyl-UDP-glucosyltransferase (diglucosyl), no gene assigned.
- ATP + 1,2-Diacyl-sn-glycerol dihexadecanoyl <=> 1,2-dihexadecanoyl-sn-glycerol 3-phosphate + ADP in the cytosol. diacylglycerol kinase (n-C16:0) (EC 2.7.1.107), no gene assigned.
- CDP-1,2-dihexadecanoylglycerol + H2O <=> CMP + H+ + 1,2-dihexadecanoyl-sn-glycerol 3-phosphate in the cytosol. CDP-Diacylglycerol pyrophostatase (n-C16:0) (EC 3.6.1.26), no gene assigned.
- 1,2-Diacyl-sn-glycerol ditetradecanoyl + UDP-glucose <=> UDP + Monoglucosyl-1,2 dimyristoylglycerol in the cytosol. myristoyl-UDP-glucosyltransferase (monoglucosyl), no gene assigned.
- Monoglucosyl-1,2 dimyristoylglycerol + UDP-glucose <=> Diglucosyl-1,2 dimyristoylglycerol + UDP in the cytosol. myristoyl-UDP-glucosyltransferase (diglucosyl), no gene assigned.
- dATP + 0.5 dCTP + TTP + 0.5 dGTP + 4 ATP + H2O => DNA replication + 4 ADP + 4 Phosphate + PPi in the cytosol. DNA replication, no gene assigned.
- H2O [extracellular] + ATP [cytosol] + 2 K+ [extracellular] + 3 Na+ [extracellular] <=> 2 K+ [cytosol] + ADP [cytosol] + Phosphate [cytosol] + H+ [cytosol] + 3 Na+ [cytosol]. Sodium Pump (EC 3.6.3.9, 7.2.2.l), no gene assigned.
- CDP-1,2-ditetradecanoylglycerol + H2O <=> CMP + H+ + 1,2-ditetradecanoyl-sn-glycerol 3-phosphate in the cytosol. CDP-Diacylglycerol pyrophostatase (n-C14:0) (EC 3.6.1.26), no gene assigned.
- ATP + 1,2-Diacyl-sn-glycerol ditetradecanoyl <=> ADP + 1,2-ditetradecanoyl-sn-glycerol 3-phosphate in the cytosol. diacylglycerol kinase (n-C14:0) (EC 2.7.1.107), no gene assigned.
- Undecaprenyl-diphospho-N-acetylmuramoyl-(N-acetylglucosamine)-L-alanyl-gamma-D-glutamyl-L-lysyl-D-alanyl-D-alanine + Undecaprenyl-diphospho-N-acetylmuramoyl--N-acetylglucosamine-L-ala-D-glu-meso-2-6-diaminopimeloyl-D-ala-D-ala + 4 ATP + H2O => generic peptidoglycan (mass) + Bactoprenyl diphosphate + 0.5 D-Alanine + 4 ADP + 4 Phosphate in the cytosol. Peptidoglycan synthesis, no gene assigned.
- 0.5 CTP + 0.5 UTP + 2 ATP + 0.5 GTP + H2O => RNA transcription + 2 ADP + 2 Phosphate + PPi in the cytosol. RNA transcription, no gene assigned.
- 4 Cytochrome c2+ + O2 + 4 H+ <=> 4 Cytochrome c3+ + 2 H2O in the cytosol. Cytochrome C Oxidase (EC 1.7.2.1, 1.9.3.1), encoded by cqf:GBG65_17490 or pad:TIIST44_10890 or pad:TIIST44_10950 or pad:TIIST44_10945.
- Nitrite + H2O + 2 Cytochrome c3+ <=> Nitrate + 3 H+ + 2 Cytochrome c2+ in the cytosol. Nitrite:(acceptor) oxidoreductase (EC 1.7.99.4), encoded by cacn:RN83_03070 or mtu:Rv1736c or cacn:RN83_03055 or pad:TIIST44_07320.
- L-2-Amino-4-(hydroxymethylphosphinyl)butanoate + Acetyl-CoA <=> N-Acetylphinothricin + CoA + H+ in the cytosol. acetyl-CoA:phosphinothricin N-acetyltransferase (EC 2.3.1.183), encoded by mmw:Mmwyl1_0488.
- H2O + 7 ATP + 14 NADPH + 8 Acetyl-CoA + 6 H+ => 14 NADP + 7 ADP + 7 Phosphate + 8 CoA + Palmitate in the cytosol. FA_Synth, no gene assigned.
- 6 NADPH + Acetyl-CoA + 8 H+ + 3 Malonyl-CoA => 2 H2O + 6 NADP + 4 CoA + 3 CO2 + octanoate in the cytosol. fatty acid synthase (n-C8:0), lumped reaction, no gene assigned.
- 16 NADPH + Acetyl-CoA + 23 H+ + 8 Malonyl-CoA => ocdca + 7 H2O + 16 NADP + 9 CoA + 8 CO2 in the cytosol. B-Ketoacyl Synthetase (Octadecanoate), no gene assigned.
- 12 NADPH + Acetyl-CoA + 17 H+ + 6 Malonyl-CoA => Myristic acid + 5 H2O + 12 NADP + 7 CoA + 6 CO2 in the cytosol. b-ketoacyl synthetase (n-C14:0), no gene assigned.
- 0.005 Ca2+ + 0.005 BIOT + 0.005 PAN + 0.005 Pyridoxol + 0.005 Folate + 0.005 Nicotinamide + 0.005 ABEE + 0.005 Riboflavin + 0.005 Thiamin + 0.005 Co2+ + 0.005 Mn2+ + 0.005 Mg + 0.005 Na+ + 0.005 Fe2+ + 0.005 K+ + 0.005 Cl- + 0.005 Acetyl-CoA + 0.0005 CoA + 0.0005 FAD + 0.005 NAD + 0.005 NADH + 0.005 NADP + 0.005 NADPH + 0.005 ATP + 0.005 ADP + 0.5 Phosphate + 0.005 PPi + 0.005 GTP + 0.005 GDP => Cofactor Pool in the cytosol. Cofactor Pool, no gene assigned.
- 15 NADPH + Acetyl-CoA + 22 H+ + 8 Malonyl-CoA <=> octadecenoate + 7 H2O + 15 NADP + 9 CoA + 8 CO2 in the cytosol. b-ketoacyl synthetase (n-C18:1), no gene assigned.
- 8 H2O + ATP + 8 NAD + 9 CoA + 7 FAD + octadecenoate <=> 8 NADH + PPi + AMP + 9 Acetyl-CoA + 9 H+ + 7 FADH2 in the cytosol. Fatty acid oxidation (octadecenoate), no gene assigned.
- 8 NADH + PPi + AMP + 9 Acetyl-CoA + 9 H+ + 8 FADH2 => 8 H2O + ATP + 8 NAD + 9 CoA + 8 FAD + ocdca in the cytosol. Fatty acid oxidation (octadecanoate), no gene assigned.
- 6 NADH + PPi + AMP + 7 Acetyl-CoA + 7 H+ + 6 FADH2 => 6 H2O + ATP + 6 NAD + 7 CoA + 6 FAD + Myristic acid in the cytosol. Fatty acid oxidation (tetradecanoate), no gene assigned.